iCN718 strain model 1096995.4: genome-scale metabolic model of Acinetobacter baumannii strain 1096995.4
A strain model derived from iCN718 by gene presence; gene names are those of the reference strain.

The model has 1011 reactions, 888 metabolites and 697 genes. Metabolites by compartment: cytosol 767, extracellular space 119, periplasm 1, endoplasmic reticulum 1.

Subsystems (reactions, genes):
- Extracellular exchange: 119, 0
- Reactions with no subsystem: 67, 29
- Purine metabolism: 41, 27
- Pyrimidine metabolism: 27, 15
- Phenylalanine, tyrosine and tryptophan biosynthesis: 25, 27
- Glycerophospholipid metabolism: 24, 31
- Glycine, serine and threonine metabolism: 20, 36
- Urea cycle and metabolism of amino groups: 20, 25
- Porphyrin and chlorophyll metabolism: 20, 13
- Pyruvate metabolism: 19, 28
- Arginine and proline metabolism: 18, 13
- Histidine metabolism: 18, 28
- Nicotinate and nicotinamide metabolism: 18, 16
- Glycolysis/ Gluconeogenesis: 17, 30
- Tyrosine metabolism: 17, 39
- Ubiquinone biosynthesis: 16, 8
- Butanoate metabolism: 15, 40
- Valine, leucine and isoleucine biosynthesis: 14, 15
- Purine metabolism (De novo): 14, 15
- Valine, leucine and isoleucine degradation: 14, 27
- Folate biosynthesis: 14, 16
- Nitrogen metabolism: 13, 15
- Lipopolysaccharide biosynthesis: 13, 13
- Cysteine metabolism: 12, 10
- TCA cycle: 11, 17
- Pentose phosphate pathway: 11, 11
- Methionine metabolism: 11, 11
- Lysine biosynthesis: 11, 14
- Phenylalanine metabolism: 11, 28
- Tryptophan metabolism: 11, 18
- Peptidoglycan biosynthesis: 11, 9
- Vitamin B6 metabolism: 11, 7
- Pantothenate and CoA biosynthesis: 11, 10
- Propanoate metabolism: 10, 23
- Biosynthesis of steroids: 10, 7
- Riboflavin metabolism: 10, 8
- Aminosugars metabolism: 9, 7
- Glyoxylate and dicarboxylate metabolism: 9, 10
- Fatty acid metabolism: 9, 15
- Thiamine metabolism: 9, 8
- One carbon pool by folate: 9, 7
- Pyrimidine metabolism (De novo): 8, 7
- Alanine and aspartate metabolism: 8, 10
- Intracellular demand: 8, 0
- Oxidative phosphorylation: 7, 30
- Glycerolipid metabolism: 7, 10
- Glutamate metabolism: 7, 13
- Selenoamino acid metabolism: 7, 8
- Fructose and mannose metabolism: 6, 15
- Sulfur metabolism: 6, 6
- Biotin metabolism: 6, 5
- Nucleotide sugars metabolism: 5, 2
- beta-Alanine metabolism: 5, 7
- Glutathione metabolism: 5, 8
- Lysine degradation: 5, 4
- Fatty acid biosynthesis: 4, 16
- Starch and sucrose metabolism: 3, 2
- Aminophosphonate metabolism: 3, 5
- FUM transport: 3, 3
- ALA transport: 3, 1
- ARG transport: 3, 1
- ASN transport: 3, 0
- GLN transport: 3, 0
- GLU transport: 3, 6
- GLY transport: 3, 0
- PRO transport: 3, 4
- Galactose metabolism: 2, 3
- D-Glutamine and D-glutamate metabolism: 2, 4
- D-Alanine metabolism: 2, 3
- Biomass and maintenance functions: 2, 0
- MAL transport: 2, 2
- SUCC transport: 2, 1
- ASP transport: 2, 5
- CYS transport: 2, 0
- HIS transport: 2, 4
- ILE transport: 2, 1
- LEU transport: 2, 1
- LYS transport: 2, 5
- MET transport: 2, 6
- PHE transport: 2, 4
- SER transport: 2, 0
- THR transport: 2, 0
- TYR transport: 2, 3
- VAL transport: 2, 1
- Cyanoamino acid metabolism: 2, 1
- Transport, Extracellular: 2, 2
- Pentose and glucuronate interconversions: 1, 1
- Ascorbate and aldarate metabolism: 1, 4
- Inositol metabolism: 1, 2
- Taurine and hypotaurine metabolism: 1, 1
- Coenzymes and prosthetic groups: 1, 2
- IMAL transport: 1, 0
- FRU transport: 1, 0
- GLC transport: 1, 0
- GLUC transport: 1, 0
- MLT transport: 1, 0
- MNT transport: 1, 0
- NAGA transport: 1, 0
- SUC transport: 1, 0
- TRE transport: 1, 0
- 2PG transport: 1, 0
- 3PG transport: 1, 0
- AKG transport: 1, 1
- CIT transport: 1, 0
- FORMATE transport: 1, 0
- ICIT transport: 1, 0
- GLYCOLATE transport: 1, 0
- NO3 transport: 1, 4
- PI transport: 1, 1
- SLF transport: 1, 4
- DALA transport: 1, 0
- DGLU transport: 1, 0
- TRP transport: 1, 3
- DSER transport: 1, 0
- ORN transport: 1, 1
- PTRC transport: 1, 0
- SPRMD transport: 1, 0
- UREA transport: 1, 0
- CHOLINE transport: 1, 4
- ADN transport: 1, 0
- CYTD transport: 1, 0
- DA transport: 1, 0
- DC transport: 1, 0
- DG transport: 1, 0
- DT transport: 1, 0
- DU transport: 1, 0
- GSN transport: 1, 0
- URI transport: 1, 0
- CT transport: 1, 2
- XAN transport: 1, 1
- URA transport: 1, 3
- TR transport: 1, 7
- ETHA transport: 1, 0
- BETAINE transport: 1, 1
- BZ transport: 1, 0
- Glycolysis/Gluconeogensis/Butanoate metabolism: 1, 0
- Fatty acid biosynthesis             (nonanoic acid; c9:0): 1, 8
- Fatty acid biosynthesis             (decanoic acid; c10:0): 1, 8
- Fatty acid biosynthesis         (undecanoic acid; c11:0): 1, 8
- Fatty acid biosynthesis         (dodecanoic acid; c12:0): 1, 8
- Fatty acid biosynthesis           (tridecanoic acid; c13:0): 1, 8
- Fatty acid biosynthesis       (tetradecanoic acid; c14:0): 1, 8
- Fatty acid biosynthesis     (pentadecanoic acid; c15:0): 1, 8
- Fatty acid biosynthesis     (pentadecenoic acid; c15:1): 1, 8
- Fatty acid biosynthesis      (hexadecanoic acid; c16:0): 1, 8
- Fatty acid biosynthesis      (hexadecenoic acid; c16:1): 1, 8
- Fatty acid biosynthesis     (heptadecanoic acid; c17:0): 1, 8
- Fatty acid biosynthesis     (heptadecenoic acid; c17:1): 1, 8
- Fatty acid biosynthesis      (octadecanoic acid; c18:0): 1, 8
- Fatty acid biosynthesis      (octadecenoic acid; c18:1): 1, 8
- Fatty acid biosynthesis     (nonadecanoic acid; c19:0): 1, 8
- Fatty acid biosynthesis     (nonadecenoic acid; c19:1): 1, 8
- Fatty acid biosynthesis          (eicosanoic acid; c20:0): 1, 8
- Fatty acid metabolism           (decanoic acid; c10:0): 1, 21
- Fatty acid metabolism           (dodecanoic acid; c12:0): 1, 21
- Fatty acid metabolism        (tetradecanoic acid; c14:0): 1, 21
- Fatty acid metabolism      (pentadecanoic acid; c15:0): 1, 21
- Fatty acid metabolism       (hexadecanoic acid; c16:0): 1, 21
- Fatty acid metabolism       (hexadecenoic acid; c16:1): 1, 21
- Fatty acid metabolism       (heptadecanoic acid; c17:0): 1, 21
- Fatty acid metabolism       (heptadecenoic acid; c17:1): 1, 21
- Fatty acid metabolism        (octadecanoic acid; c18:0): 1, 21
- Fatty acid metabolism        (octadecenoic acid; c18:1): 1, 21
- Intracellular source/sink: 1, 0

Biomass reaction BIOMASS__3: 46 ATP C10H12N5O13P3 + 0.03 Cav c + 0.02 Lipids c + 0.005 Lps c + 0.027 Peptido + 0.04 Phospholipid c + 0.6 protein + 0.19 RNA c => 46 ADP C10H12N5O10P2 + Biomass: total + 46 Phosphate